P3_C3 (Mvgnu/glyclact): Alanine and Aspartate Metabolism
Organism: an organism or community that the file does not name
6 reactions and 10 genes.
The model file names no subsystems; reactions are grouped by the subsystem or pathway that their identifiers have in BiGG, VMH, KEGG or MetaCyc, so a group may be only a fragment of its pathway.

- L-Alanine <=> D-Alanine in the cytosol. Alanine racemase (EC 5.1.1.1), encoded by POJMIMBI_00782 or POJMIMBI_01736.
- 2-Oxoglutarate + L-Alanine <=> L-Glutamate + Pyruvate in the cytosol. L-alanine transaminase (EC 2.6.1.2), encoded by POJMIMBI_00367 or POJMIMBI_01044.
- 2-Oxoglutarate + L-Aspartate <=> L-Glutamate + Oxaloacetate in the cytosol. Aspartate transaminase (EC 2.6.1.1), encoded by POJMIMBI_00764 or POJMIMBI_01044 or POJMIMBI_01178.
- D-Aspartate <=> L-Aspartate in the cytosol. Aspartate racemase (EC 5.1.1.13), encoded by POJMIMBI_02254.
- L-Aspartate + ATP + L-Glutamine + H2O => AMP + L-Asparagine + L-Glutamate + H+ + Diphosphate in the cytosol. Asparagine synthase (glutamine-hydrolysing) (EC 6.3.5.4), encoded by POJMIMBI_00123 or POJMIMBI_02256.
- L-Asparagine + H2O => L-Aspartate + Ammonium in the cytosol. L-asparaginase (EC 3.5.1.1, 3.5.1.38, 3.5.5.4), encoded by POJMIMBI_00886.

Genes: POJMIMBI_00782, POJMIMBI_01736, POJMIMBI_00367, POJMIMBI_01044, POJMIMBI_00886, POJMIMBI_00123, POJMIMBI_02256, POJMIMBI_02254, POJMIMBI_00764, POJMIMBI_01178